# Cardiolipin Biosynthesis CL(12:0/a-15:0/17:0/18:0) (SMP0192112)

Organism: Homo sapiens
Category: Metabolite Pathway / Metabolic

## Summary
Cardiolipin (CL) is an important component of the inner mitochondrial membrane where it constitutes about 20% of the total lipid composition. It is essential for the optimal function of numerous enzymes that are involved in mitochondrial energy metabolism (Wikipedia). Cardiolipin biosynthesis occurs mainly in the mitochondria, but there also exists an alternative synthesis route for CDP-diacylglycerol that takes place in the endoplasmic reticulum. This second route may supplement this pathway. All membrane-localized enzymes are coloured dark green in the image. First, dihydroxyacetone phosphate (or glycerone phosphate) from glycolysis is used by the cytosolic enzyme glycerol-3-phosphate dehydrogenase [NAD(+)] to synthesize sn-glycerol 3-phosphate. Second, the mitochondrial outer membrane enzyme glycerol-3-phosphate acyltransferase esterifies an acyl-group to the sn-1 position of sn-glycerol 3-phosphate to form 1-acyl-sn-glycerol 3-phosphate (lysophosphatidic acid or LPA). Third, the enzyme 1-acyl-sn-glycerol-3-phosphate acyltransferase converts LPA into phosphatidic acid (PA or 1,2-diacyl-sn-glycerol 3-phosphate) by esterifying an acyl-group to the sn-2 position of the glycerol backbone. PA is then transferred to the inner mitochondrial membrane to continue cardiolipin synthesis. Fourth, magnesium-dependent phosphatidate cytidylyltransferase catalyzes the conversion of PA into CDP-diacylglycerol. Fifth, CDP-diacylglycerol--glycerol-3-phosphate 3-phosphatidyltransferase synthesizes phosphatidylglycerophosphate (PGP). Sixth, phosphatidylglycerophosphatase and protein-tyrosine phosphatase dephosphorylates PGP to form phosphatidylglycerol (PG). Last, cardiolipin synthase catalyzes the synthesis of cardiolipin by transferring a phosphatidyl group from a second CDP-diacylglycerol to PG. It requires a divalent metal cation cofactor.

## References
PMID 16678169, PMID 21173190, PMID 22409430, PMID 18238778, PMID 16460752, PMID 24549054, PMID 7772607, PMID 14702039, PMID 17974005